A KEGG organism pathway
Organism: Geobacillus sp. JS12 (Prokaryotes > Bacteria > Bacilli > Geobacillus)
The steps and any description are KEGG's general ones. This genome's genes are matched to them by orthology.

Genes:
* A0V43_00700: long-chain fatty acid--CoA ligase [K01897; EC 6.2.1.3]
* A0V43_02325: long-chain fatty acid--CoA ligase [K01897; EC 6.2.1.3]
* A0V43_07685: AMP-dependent synthetase [K01897; EC 6.2.1.3]
* A0V43_08605: AMP-dependent synthetase [K01897; EC 6.2.1.3]
* A0V43_11330: long-chain fatty acid--CoA ligase [K01897; EC 6.2.1.3]
* A0V43_11820: long-chain fatty acid--CoA ligase [K01897; EC 6.2.1.3]
* A0V43_11610: isocitrate dehydrogenase (NADP(+)) [K00031; EC 1.1.1.42]
* A0V43_05345: hydroxymethylglutaryl-CoA lyase [K01640; EC 4.1.3.4]
* A0V43_12580: superoxide dismutase [K04565; EC 1.15.1.1]
* A0V43_09380: superoxide dismutase [K04564; EC 1.15.1.1]
* A0V43_10185: superoxide dismutase [K04564; EC 1.15.1.1]

The pathway described above: Peroxisome - Geobacillus sp. JS12
KEGG pathway gej04146
Class: Cellular Processes > Transport and catabolism
